# De Novo Triacylglycerol Biosynthesis TG(20:4(5Z,8Z,11Z,14Z)/18:3(6Z,9Z,12Z)/22:2(13Z,16Z)) (PW158827)

Organism: Bos taurus
Category: Metabolic
Propagated by homology from PW025744

## Reactions among these elements
1. Dihydroxyacetone phosphate + NADH => Glycerol 3-phosphate + NAD; catalyst: Glycerol-3-phosphate dehydrogenase [NAD(+)], cytoplasmic (GPD1)
2. Arachidonyl-CoA + Glycerol 3-phosphate => Coenzyme A + LysoPA(20:4(5Z,8Z,11Z,14Z)/0:0); catalyst: Glycerol-3-phosphate acyltransferase (GNPAT)
3. LysoPA(20:4(5Z,8Z,11Z,14Z)/0:0) + γ-Linolenoyl-CoA => Coenzyme A + PA(20:4(5Z,8Z,11Z,14Z)/18:3(6Z,9Z,12Z)); catalyst: 1-Acyl-sn-glycerol-3-phosphate acyltransferase
4. PA(20:4(5Z,8Z,11Z,14Z)/18:3(6Z,9Z,12Z)) + Water => DG(20:4(5Z,8Z,11Z,14Z)/18:3(6Z,9Z,12Z)/0:0) + Phosphate; catalyst: Phosphatidate phosphatase
5. DG(20:4(5Z,8Z,11Z,14Z)/18:3(6Z,9Z,12Z)/0:0) + Docosadienoyl-CoA => TG(20:4(5Z,8Z,11Z,14Z)/18:3(6Z,9Z,12Z)/22:2(13Z,16Z)) + Coenzyme A; catalyst: Diacylglycerol O-acyltransferase

## Proteins
Glycerol-3-phosphate dehydrogenase [NAD(+)], cytoplasmic (GPD1, Q5EA88)

## Metabolites
Arachidonyl-CoA; Coenzyme A; DG(20:4(5Z,8Z,11Z,14Z)/18:3(6Z,9Z,12Z)/0:0); Dihydroxyacetone phosphate; Docosadienoyl-CoA; Glycerol 3-phosphate; Hydrogen Ion; LysoPA(20:4(5Z,8Z,11Z,14Z)/0:0); NAD; NADH; PA(20:4(5Z,8Z,11Z,14Z)/18:3(6Z,9Z,12Z)); Phosphate; TG(20:4(5Z,8Z,11Z,14Z)/18:3(6Z,9Z,12Z)/22:2(13Z,16Z)); Water; γ-Linolenoyl-CoA

## Description
A triglyceride (TG, triacylglycerol, TAG, or triacylglyceride) is an ester derived from glycerol and three fatty acids. Triglycerides are the main constituents of body fat in humans and other animals, as well as vegetable fat. They are also present in the blood to enable the bidirectional transference of adipose fat and blood glucose from the liver, and are a major component of human skin oils. (Wikipedia) De novo biosynthesis of triglycerides is also known as the phosphatidic acid pathway, and it is mainly associated with the liver and adipose tissue. All membrane-localized enzymes are coloured dark green in the image. First, dihydroxyacetone phosphate (or glycerone phosphate) from glycolysis is used by the cytosolic enzyme glycerol-3-phosphate dehydrogenase [NAD(+)] to synthesize sn-glycerol 3-phosphate. Second, the mitochondrial outer membrane enzyme glycerol-3-phosphate acyltransferase esterifies an acyl-group to the sn-1 position of sn-glycerol 3-phosphate to form 1-acyl-sn-glycerol 3-phosphate (lysophosphatidic acid or LPA). The next three steps are localized to the endoplasmic reticulum membrane. The enzyme 1-acyl-sn-glycerol-3-phosphate acyltransferase converts LPA into phosphatidic acid (1,2-diacyl-sn-glycerol 3-phosphate) by esterifying an acyl-group to the sn-2 position of the glycerol backbone. Next, magnesium-dependent phosphatidate phosphatase catalyzes the conversion of phosphatidic acid into diacylglycerol. Last, the enzyme diacylglycerol O-acyltransferase synthesizes triacylglycerol from diacylglycerol and a fatty acyl-CoA.